One subsystem of MJR8396C (wtscott31/megasphaera-mjr8396c-gem), a genome-scale metabolic model of an organism or community that the file does not name: 24 reactions and 5 genes.

reaction | equation | compartment | EC | gene rule | PMID
Ethanol:NAD+ oxidoreductase | NAD + Ethanol <-> H+ + NADH + Acetaldehyde | cytosol | 1.1.1.1 | KQ958206_1_190 | -
Glycerol:NAD+ oxidoreductase | NAD + Glycerol <-> H+ + NADH + D-Glyceraldehyde | cytosol | 1.1.1.21 | KQ958145_1_23 or KQ958145_1_24 or KQ958172_1_21 or KQ958206_1_190 or KQ958211_1_16 | -
L-Leucine:2-oxoglutarate aminotransferase | 2-Oxoglutarate + L-Leucine <-> L-Glutamate + 4MOP | cytosol | 2.6.1.6, 2.6.1.42 | - | -
L-Valine:2-oxoglutarate aminotransferase | 2-Oxoglutarate + L-Valine <-> L-Glutamate + 3-Methyl-2-oxobutanoate | cytosol | 2.6.1.6, 2.6.1.42 | - | -
L-Isoleucine:2-oxoglutarate aminotransferase | 2-Oxoglutarate + L-Isoleucine <-> L-Glutamate + 3MOP | cytosol | 2.6.1.6, 2.6.1.42 | - | -
(3S)-3-Methyl-2-oxopentanoate carboxy-lyase | H+ + 3MOP -> CO2 + 2-Methylbutanal | cytosol | 4.1.1.72 | - | -
Retinol:NAD+ oxidoreductase | NAD + Retinol <-> H+ + NADH + Retinal | cytosol | 1.1.1.1 | KQ958206_1_190 | -
(R)-Mevalonate:NAD+ oxidoreductase | NADH + Mevaldate -> NAD + Mevalonic acid | cytosol | 1.1.1.1 | KQ958206_1_190 | -
Propane-1,3-diol:NAD+ 1-oxidoreductase | H+ + NADH + Propanal <-> NAD + Optal | cytosol | 1.1.1.1 | KQ958206_1_190 | -
Phenylethylalcohol:NAD+ oxidoreductase | NAD + 2-phenylethanol <-> H+ + NADH + alpha-Tolualdehyde | cytosol | 1.1.1.1 | KQ958206_1_190 | -
4-Hydroxyphenylethanol:NAD+ oxidoreductase | NAD + Tyrosol <-> H+ + NADH + 4-Hydroxyphenylacetaldehyde | cytosol | 1.1.1.1 | KQ958206_1_190 | -
rxn03282 | NAD + 5beta-Cholestane-3alpha,7alpha,26-triol <-> H+ + NADH + 3alpha,7alpha-Dihydroxy-5beta-cholestan-26-al | cytosol | 1.1.1.1 | KQ958206_1_190 | -
3,4-Dihydroxyphenylethyleneglycol:NAD+ oxidoreductase | NAD + 3,4-Dihydroxyphenylethyleneglycol <-> H+ + NADH + 3,4-Dihydroxymandelaldehyde | cytosol | 1.1.1.1 | KQ958206_1_190 | -
3-Methylbutanol:NAD(P) oxidoreductase | NAD + Isoamyl alcohol <-> H+ + NADH + 3-Methylbutanal | cytosol | 1.1.1.1 | KQ958206_1_190 | -
1-hydroxymethylnaphthalene:NAD+ oxidoreductase | NAD + 1-Naphthalenemethanol <-> H+ + NADH + 1-Naphthaldehyde | cytosol | 1.1.1.1 | KQ958206_1_190 | -
(2-naphthyl)methanol:NAD+ oxidoreductase | NAD + (2-Naphthyl)methanol <-> H+ + NADH + 2-Naphthaldehyde | cytosol | 1.1.1.1 | KQ958206_1_190 | -
Trichloroethanol:NAD+ oxidoreductase | H+ + NADH + Chloral hydrate -> H2O + NAD + Trichloroethanol | cytosol | 1.1.1.1 | KQ958206_1_190 | -
alcophosphamide:NAD+ oxidoreductase | H+ + NADH + Aldophosphamide <-> NAD + Alcophosphamide | cytosol | 1.1.1.1 | KQ958206_1_190 | -
2-phenyl-1,3-propanediol monocarbamate:NAD+ oxidoreductase | NAD + 2-Phenyl-1,3-propanediol monocarbamate <-> H+ + NADH + 3-Carbamoyl-2-phenylpropionaldehyde | cytosol | 1.1.1.1 | KQ958206_1_190 | -
4-hydroxy-5-phenyltetrahydro-1,3-oxazin-2-one:NAD+ oxidoreductase | NAD + 4-Hydroxy-5-phenyltetrahydro-1,3-oxazin-2-one <-> H+ + NADH + 5-Phenyl-1,3-oxazinane-2,4-dione | cytosol | 1.1.1.1 | KQ958206_1_190 | -
3-Methyl-2-oxobutanoate decarboxylase | CO2 + 2-methylpropanal -> H+ + 3-Methyl-2-oxobutanoate | cytosol | 4.1.1.72 | - | -
aldehyde dehydrogenase (isobutyl alcohol, NAD) | H+ + NADH + 2-methylpropanal -> NAD + Isobutyl alcohol | cytosol | 1.1.1.1 | KQ958206_1_190 | -
trans-3-Chloro-2-propene-1-ol:NAD+ oxidoreductase | NAD + trans-3-Chloro-2-propene-1-ol <-> H+ + NADH + 3-Chloroallyl aldehyde | cytosol | 1.1.1.1 | KQ958206_1_190 | -
cis-3-Chloro-2-propene-1-ol:NAD+ oxidoreductase | NAD + cis-3-Chloro-2-propene-1-ol <-> H+ + NADH + cis-3-Chloroallyl aldehyde | cytosol | 1.1.1.1 | KQ958206_1_190 | -

Subsystem: L-valine degradation II